A KEGG organism pathway
Organism: Ammonicoccus fulvus (Prokaryotes > Bacteria > Actinomycetota > Ammonicoccus) (part 7 of 7)
Projected from a reference pathway through KEGG orthologs, so not all of it need apply to this organism.

[Further reactions]
- Tetrahydrobiopterin <=> 7,8-Dihydrobiopterin. Tetrahydrobiopterin + NADP+ <=> 7,8-Dihydrobiopterin + NADPH + H+ (R11765, EC 1.5.1.3). Catalysed by dihydrofolate reductase: AADG42_06395.
- Naringenin <=> Naringenin 7-O-beta-D-glucoside. Naringenin 7-O-beta-D-glucoside + H2O <=> Naringenin + beta-D-Glucose (R13081, EC 3.2.1.21). Catalysed by beta-glucosidase: AADG42_15440, AADG42_15750.
- (S)-4-Hydroxymandelonitrile <=> Dhurrin. Dhurrin + H2O <=> (S)-4-Hydroxymandelonitrile + beta-D-Glucose (R10035, EC 3.2.1.21). Catalysed by beta-glucosidase: AADG42_15440, AADG42_15750.
- Galactosylceramide <=> GM4. Galactosylceramide + N-Acetylneuraminate <=> GM4 + H2O (R04018, EC 3.2.1.18). Catalysed by sialidase-1: AADG42_07085.
- Galactosylceramide <=> Sulfatide. Sulfatide + H2O <=> Galactosylceramide + Sulfate (R04856, EC 3.1.6.1). Catalysed by arylsulfatase: AADG42_15960.
- 2-Hydroxy-5-carboxymethylmuconate semialdehyde <=> 5-Carboxymethyl-2-hydroxymuconate. 2-Hydroxy-5-carboxymethylmuconate semialdehyde + NADP+ + H2O <=> 5-Carboxymethyl-2-hydroxymuconate + NADPH + H+ (R04419, EC 1.1.1.312). Catalysed by 2-hydroxy-4-carboxymuconate semialdehyde hemiacetal dehydrogenase: AADG42_05975.
- 5-Oxoproline <=> L-Glutamate. ATP + 5-Oxoproline + 2 H2O <=> ADP + Orthophosphate + L-Glutamate (R00251, EC 3.5.2.9). Catalysed by 5-oxoprolinase (ATP-hydrolysing) subunit A: AADG42_17225.
- Propanoate <=> Propanoyl-CoA. ATP + Propanoate + CoA <=> AMP + Diphosphate + Propanoyl-CoA (R00925, EC 6.2.1.1, 6.2.1.17). Catalysed by acetyl-CoA synthetase: acs; propionyl-CoA synthetase: AADG42_04565.
- Propanoate <=> Propanoyl-CoA. Acetyl-CoA + Propanoate <=> Acetate + Propanoyl-CoA (R00928, EC 2.8.3.1). Catalysed by propionate CoA-transferase: AADG42_00485.
- Propanoate <=> Propanoyl phosphate. ATP + Propanoate <=> ADP + Propanoyl phosphate (R01353, EC 2.7.2.1). Catalysed by acetate kinase: AADG42_04305.
- myo-Inositol 4-phosphate <=> myo-Inositol. myo-Inositol 4-phosphate + H2O <=> myo-Inositol + Orthophosphate (R01186, EC 3.1.3.25). Catalysed by myo-inositol-1(or 4)-monophosphatase: AADG42_03305.
- 3,4-Dihydroxymandelaldehyde <=> 3,4-Dihydroxyphenylethyleneglycol. 3,4-Dihydroxyphenylethyleneglycol + NAD+ <=> 3,4-Dihydroxymandelaldehyde + NADH + H+ (R04880, EC 1.1.1.1). Catalysed by alcohol dehydrogenase: AADG42_10740; alcohol dehydrogenase, propanol-preferring: AADG42_06000.
- L-Glutamate 5-semialdehyde <=> L-Glutamate. L-Glutamate 5-semialdehyde + NAD+ + H2O <=> L-Glutamate + NADH + H+ (R00245, EC 1.2.1.88). Catalysed by RHH-type transcriptional regulator, proline utilization regulon repressor / proline dehydrogenase / delta 1-pyrroline-5-carboxylate dehydrogenase: AADG42_00690.
- Parapyruvate <=> Pyruvate. Parapyruvate <=> 2 Pyruvate (R00008, EC 4.1.3.17). Catalysed by 4-hydroxy-4-methyl-2-oxoglutarate aldolase: AADG42_01600, AADG42_09365.
- sn-Glycerol 3-phosphate <=> Glycerol. sn-Glycerol 3-phosphate + H2O <=> Glycerol + Orthophosphate (R00841, EC 3.1.3.21). Catalysed by glycerol-1-phosphatase: AADG42_12190.
- sn-Glycerol 3-phosphate <=> Glycerone phosphate. sn-Glycerol 3-phosphate + NAD+ <=> Glycerone phosphate + NADH + H+ (R00842, EC 1.1.1.94). Catalysed by glycerol-3-phosphate dehydrogenase (NAD(P)+): AADG42_11890.
- sn-Glycerol 3-phosphate <=> Glycerone phosphate. sn-Glycerol 3-phosphate + NADP+ <=> Glycerone phosphate + NADPH + H+ (R00844, EC 1.1.1.94). Catalysed by glycerol-3-phosphate dehydrogenase (NAD(P)+): AADG42_11890.
- sn-Glycerol 3-phosphate <=> Glycerol. ATP + Glycerol <=> ADP + sn-Glycerol 3-phosphate (R00847, EC 2.7.1.30). Catalysed by glycerol kinase: glpK (AADG42_07390).
- sn-Glycerol 3-phosphate <=> Glycerone phosphate. sn-Glycerol 3-phosphate + FAD <=> Glycerone phosphate + FADH2 (R00848, EC 1.1.5.3). Catalysed by glycerol-3-phosphate dehydrogenase: AADG42_04425.
- Acylglycerone phosphate <=> O-Alkylglycerone phosphate. Acylglycerone phosphate + Long-chain alcohol <=> O-Alkylglycerone phosphate + Long-chain acid anion (R04311, EC 2.5.1.26). Catalysed by alkyldihydroxyacetonephosphate synthase: AADG42_18020.
- 1,2-Diacyl-sn-glycerol <=> Phosphatidate. ATP + 1,2-Diacyl-sn-glycerol <=> ADP + Phosphatidate (R02240, EC 2.7.1.107). Catalysed by diacylglycerol kinase (ATP): AADG42_12085.
- N-Acetyl-D-glucosamine 6-phosphate <=> D-Glucosamine 6-phosphate. N-Acetyl-D-glucosamine 6-phosphate + H2O <=> D-Glucosamine 6-phosphate + Acetate (R02059, EC 3.5.1.25). Catalysed by N-acetylglucosamine-6-phosphate deacetylase: nagA (AADG42_07030).
- N-Acetyl-D-glucosamine 6-phosphate <=> N-Acetyl-D-mannosamine 6-phosphate (R02087, EC 5.1.3.9). Catalysed by N-acylglucosamine-6-phosphate 2-epimerase: AADG42_07080.
- 1-Aminocyclopropane-1-carboxylate <=> 2-Oxobutanoate. 1-Aminocyclopropane-1-carboxylate + H2O <=> 2-Oxobutanoate + Ammonia (R00997, EC 3.5.99.7). Catalysed by 1-aminocyclopropane-1-carboxylate deaminase: AADG42_06440.
- Phytic acid <=> D-myo-Inositol 1,2,4,5,6-pentakisphosphate. Phytic acid + H2O <=> D-myo-Inositol 1,2,4,5,6-pentakisphosphate + Orthophosphate (R03371, EC 3.1.3.8). Catalysed by 3-phytase: AADG42_09360.
- CDP-diacylglycerol <=> Phosphatidylglycerophosphate. CDP-diacylglycerol + sn-Glycerol 3-phosphate <=> CMP + Phosphatidylglycerophosphate (R01801, EC 2.7.8.5). Catalysed by CDP-diacylglycerol---glycerol-3-phosphate 3-phosphatidyltransferase: pgsA (AADG42_11855).
- Cardiolipin <=> Phosphatidylglycerol. 2 Phosphatidylglycerol <=> Cardiolipin + Glycerol (R07390, EC 2.7.8.-). Catalysed by cardiolipin synthase A/B: AADG42_16115.
- D-Glucose 6-phosphate <=> D-Glucose. ATP + D-Glucose <=> ADP + D-Glucose 6-phosphate (R00299, EC 2.7.1.2). Catalysed by glucokinase: AADG42_07075.
- D-Glucose 6-phosphate <=> D-Fructose 6-phosphate (R00771, EC 5.3.1.9). Catalysed by glucose-6-phosphate isomerase: pgi.
- D-Glucose 6-phosphate <=> 1D-myo-Inositol 3-phosphate (R07324, EC 5.5.1.4). Catalysed by myo-inositol-1-phosphate synthase: AADG42_07210, AADG42_12775.
- Cys-Gly <=> Glycine + L-Cysteine. Cys-Gly + H2O <=> L-Cysteine + Glycine (R00899, EC 3.4.11.1, 3.4.11.2). Catalysed by leucyl aminopeptidase: AADG42_14135; aminopeptidase N: pepN (AADG42_06740), pepN (AADG42_14575).
- R-S-Cysteinylglycine <=> S-Substituted L-cysteine. R-S-Cysteinylglycine + H2O <=> S-Substituted L-cysteine + Glycine (R04951, EC 3.4.11.1, 3.4.11.2). Catalysed by leucyl aminopeptidase: AADG42_14135; aminopeptidase N: pepN.
- Glutathione disulfide <=> Glutathione. Hydrogen peroxide + 2 Glutathione <=> Glutathione disulfide + 2 H2O (R00274, EC 1.11.1.9). Catalysed by glutathione peroxidase: AADG42_10895.
- Nitroalkane <=> Nitrite. Ethylnitronate + Oxygen + Reduced FMN <=> Acetaldehyde + Nitrite + FMN + H2O (R00025, EC 1.13.12.16). Catalysed by nitronate monooxygenase: AADG42_17660.
- 4-Carboxy-4-hydroxy-2-oxoadipate <=> Oxaloacetate. 4-Carboxy-4-hydroxy-2-oxoadipate <=> Oxaloacetate + Pyruvate (R00350, EC 4.1.3.17). Catalysed by 4-hydroxy-4-methyl-2-oxoglutarate aldolase: AADG42_01600, AADG42_09365.
- L-Asparagine <=> L-Aspartate. L-Asparagine + H2O <=> L-Aspartate + Ammonia (R00485, EC 3.5.1.1). Catalysed by L-asparaginase / beta-aspartyl-peptidase: AADG42_17640.
- ITP <=> IMP. ITP + H2O <=> IMP + Diphosphate (R00720, EC 3.6.1.66). Catalysed by XTP/dITP diphosphohydrolase: rdgB.
- ITP <=> IDP. ATP + IDP <=> ADP + ITP (R00722, EC 2.7.4.6). Catalysed by nucleoside-diphosphate kinase: ndk.
- Ethanol <=> Acetaldehyde. Ethanol + NADP+ <=> Acetaldehyde + NADPH + H+ (R00746, EC 1.1.1.2). Catalysed by alcohol dehydrogenase (NADP+): AADG42_17345.
- Ethanol <=> Acetaldehyde. Ethanol + NAD+ <=> Acetaldehyde + NADH + H+ (R00754, EC 1.1.1.1). Catalysed by alcohol dehydrogenase: AADG42_10740; alcohol dehydrogenase, propanol-preferring: AADG42_06000.
- D-Sorbitol <=> D-Fructose. D-Sorbitol + NAD+ <=> D-Fructose + NADH + H+ (R00875, EC 1.1.1.14). Catalysed by L-iditol 2-dehydrogenase: AADG42_16230.
- Dolichyl phosphate D-mannose <=> GDP-mannose + Dolichyl phosphate. GDP-mannose + Dolichyl phosphate <=> GDP + Dolichyl phosphate D-mannose (R01009, EC 2.4.1.83). Catalysed by dolichol-phosphate mannosyltransferase: AADG42_10330.
- D-Ribose <=> D-Ribose 5-phosphate. ATP + D-Ribose <=> ADP + D-Ribose 5-phosphate (R01051, EC 2.7.1.15). Catalysed by ribokinase: AADG42_17590.
- Butanal <=> Butanoyl-CoA. Butanal + CoA + NAD+ <=> Butanoyl-CoA + NADH + H+ (R01172, EC 1.2.1.10). Catalysed by acetaldehyde dehydrogenase: AADG42_07585.
- O-Acetyl-L-homoserine <=> L-Homocysteine. O-Acetyl-L-homoserine + Hydrogen sulfide <=> L-Homocysteine + Acetate (R01287, EC 2.5.1.49). Catalysed by O-acetylhomoserine (thiol)-lyase: AADG42_01235, AADG42_10280.
- Cob(I)alamin <=> Cobamide coenzyme. ATP + Cob(I)alamin <=> Triphosphate + Cobamide coenzyme (R01492, EC 2.5.1.17). Catalysed by cob(I)alamin adenosyltransferase: AADG42_08600; cob(I)alamin adenosyltransferase: cobO.
- Deoxycytidine <=> dCMP. dCMP + H2O <=> Deoxycytidine + Orthophosphate (R01664, EC 3.1.3.5). Catalysed by 5'-nucleotidase: AADG42_00115.
- Pyridoxal <=> Pyridoxamine. Pyridoxamine + H2O + Oxygen <=> Pyridoxal + Ammonia + Hydrogen peroxide (R01710, EC 1.4.3.5). Catalysed by pyridoxamine 5'-phosphate oxidase: pdxH.
- Pyridoxal <=> Pyridoxine. Pyridoxine + Oxygen <=> Pyridoxal + Hydrogen peroxide (R01711, EC 1.4.3.5). Catalysed by pyridoxamine 5'-phosphate oxidase: pdxH.
- (R)-S-Lactoylglutathione <=> (R)-Lactate. (R)-S-Lactoylglutathione + H2O <=> Glutathione + (R)-Lactate (R01736, EC 3.1.2.6). Catalysed by hydroxyacylglutathione hydrolase: AADG42_09115.
- O-Acetyl-L-homoserine <=> L-Homoserine. Acetyl-CoA + L-Homoserine <=> CoA + O-Acetyl-L-homoserine (R01776, EC 2.3.1.31). Catalysed by homoserine O-acetyltransferase/O-succinyltransferase: AADG42_10285.
- O-Acetyl-L-homoserine <=> L-Homocysteine. O-Acetyl-L-homoserine + Thiosulfate + Thioredoxin + H+ <=> L-Homocysteine + Sulfite + Thioredoxin disulfide + Acetate (R02026). Catalysed by cystathionine gamma-synthase: metB; O-acetylhomoserine (thiol)-lyase: AADG42_01235, AADG42_10280.
- Mannitol <=> D-Mannitol 1-phosphate. D-Mannitol 1-phosphate + H2O <=> Mannitol + Orthophosphate (R02167, EC 3.1.3.22). Catalysed by mannitol-1-/sugar-/sorbitol-6-phosphatase: AADG42_02835.
- Nicotinamide-beta-riboside <=> Nicotinamide. Nicotinamide-beta-riboside + Orthophosphate <=> Nicotinamide + alpha-D-Ribose 1-phosphate (R02294, EC 2.4.2.1). Catalysed by purine-nucleoside phosphorylase: AADG42_06015.
- Nicotinamide-beta-riboside <=> Nicotinamide D-ribonucleotide. Nicotinamide D-ribonucleotide + H2O <=> Nicotinamide-beta-riboside + Orthophosphate (R02323, EC 3.1.3.5). Catalysed by 5'-nucleotidase: AADG42_00115.
- Nicotinamide D-ribonucleotide <=> NAD+. NAD+ + H2O <=> AMP + Nicotinamide D-ribonucleotide (R00103, EC 3.6.1.22). Catalysed by NAD+ diphosphatase: nudC.
- Nicotinamide D-ribonucleotide <=> NAD+. ATP + Nicotinamide D-ribonucleotide <=> Diphosphate + NAD+ (R00137, EC 2.7.7.1, 2.7.7.18). Catalysed by nicotinate-nucleotide adenylyltransferase: nadD; HTH-type transcriptional regulator, transcriptional repressor of NAD biosynthesis genes: AADG42_00530.
- Nicotinamide D-ribonucleotide <=> Nicotinate D-ribonucleotide. Nicotinamide D-ribonucleotide + H2O <=> Nicotinate D-ribonucleotide + Ammonia (R02322, EC 3.5.1.42). Catalysed by nicotinamide-nucleotide amidase: AADG42_11850.
- Nicotinamide-beta-riboside <=> Nicotinamide D-ribonucleotide. ATP + Nicotinamide-beta-riboside <=> ADP + Nicotinamide D-ribonucleotide (R02324, EC 2.7.1.22). Catalysed by HTH-type transcriptional regulator, transcriptional repressor of NAD biosynthesis genes: AADG42_00530.
- Deoxycytidine <=> Deoxyuridine. Deoxycytidine + H2O <=> Deoxyuridine + Ammonia (R02485, EC 3.5.4.5). Catalysed by cytidine deaminase: AADG42_05935.
- Deoxyuridine <=> dUMP. ATP + Deoxyuridine <=> ADP + dUMP (R02099, EC 2.7.1.21). Catalysed by thymidine kinase: AADG42_11475.
- Deoxyuridine <=> dUMP. dUMP + H2O <=> Deoxyuridine + Orthophosphate (R02102, EC 3.1.3.5). Catalysed by 5'-nucleotidase: AADG42_00115.
- Deoxyuridine <=> Uracil. Deoxyuridine + Orthophosphate <=> Uracil + 2-Deoxy-D-ribose 1-phosphate (R02484, EC 2.4.2.4, 2.4.2.1). Catalysed by thymidine phosphorylase: AADG42_11965; purine-nucleoside phosphorylase: AADG42_06015.
- beta-D-Fructose 6-phosphate <=> alpha-D-Glucose 6-phosphate. alpha-D-Glucose 6-phosphate <=> beta-D-Fructose 6-phosphate (R02740, EC 5.3.1.9). Catalysed by glucose-6-phosphate isomerase: pgi.
- 2-Deoxy-D-ribose 5-phosphate <=> D-Glyceraldehyde 3-phosphate. 2-Deoxy-D-ribose 5-phosphate <=> D-Glyceraldehyde 3-phosphate + Acetaldehyde (R01066, EC 4.1.2.4). Catalysed by deoxyribose-phosphate aldolase: deoC (AADG42_00755).
- 2-Deoxy-D-ribose 5-phosphate <=> Deoxyribose. 2-Deoxy-D-ribose 5-phosphate + ADP <=> Deoxyribose + ATP (R02750, EC 2.7.1.15). Catalysed by ribokinase: AADG42_17590.
- 3-Oxoacyl-[acyl-carrier protein] <=> (3R)-3-Hydroxyacyl-[acyl-carrier protein]. (3R)-3-Hydroxyacyl-[acyl-carrier protein] + NADP+ <=> 3-Oxoacyl-[acyl-carrier protein] + NADPH + H+ (R02767, EC 1.1.1.100). Catalysed by 3-oxoacyl-[acyl-carrier protein] reductase: fabG, AADG42_10490, AADG42_13460.
- UDP-N-acetylmuramoyl-L-alanine <=> UDP-N-acetylmuramoyl-L-alanyl-D-glutamate. ATP + UDP-N-acetylmuramoyl-L-alanine + D-Glutamate <=> ADP + Orthophosphate + UDP-N-acetylmuramoyl-L-alanyl-D-glutamate (R02783, EC 6.3.2.9). Catalysed by UDP-N-acetylmuramoylalanine--D-glutamate ligase: murD (AADG42_13650).
- UDP-N-acetylmuramoyl-L-alanyl-gamma-D-glutamyl-L-lysine <=> UDPMurNAc(oyl-L-Ala-D-gamma-Glu-L-Lys-D-Ala-D-Ala). ATP + UDP-N-acetylmuramoyl-L-alanyl-gamma-D-glutamyl-L-lysine + D-Alanyl-D-alanine <=> ADP + Orthophosphate + UDPMurNAc(oyl-L-Ala-D-gamma-Glu-L-Lys-D-Ala-D-Ala) (R04573, EC 6.3.2.10). Catalysed by UDP-N-acetylmuramoyl-tripeptide--D-alanyl-D-alanine ligase: murF.
- UDPMurNAc(oyl-L-Ala-D-gamma-Glu-L-Lys-D-Ala-D-Ala) <=> MurAc(oyl-L-Ala-D-gamma-Glu-L-Lys-D-Ala-D-Ala)-diphospho-undecaprenol. UDPMurNAc(oyl-L-Ala-D-gamma-Glu-L-Lys-D-Ala-D-Ala) + di-trans,poly-cis-Undecaprenyl phosphate <=> UMP + MurAc(oyl-L-Ala-D-gamma-Glu-L-Lys-D-Ala-D-Ala)-diphospho-undecaprenol (R05629, EC 2.7.8.13). Catalysed by phospho-N-acetylmuramoyl-pentapeptide-transferase: mraY.
- MurAc(oyl-L-Ala-D-gamma-Glu-L-Lys-D-Ala-D-Ala)-diphospho-undecaprenol <=> Undecaprenyl-diphospho-N-acetylmuramoyl-(N-acetylglucosamine)-L-alanyl-gamma-D-glutamyl-L-lysyl-D-alanyl-D-alanine. MurAc(oyl-L-Ala-D-gamma-Glu-L-Lys-D-Ala-D-Ala)-diphospho-undecaprenol + UDP-N-acetyl-alpha-D-glucosamine <=> Undecaprenyl-diphospho-N-acetylmuramoyl-(N-acetylglucosamine)-L-alanyl-gamma-D-glutamyl-L-lysyl-D-alanyl-D-alanine + UDP (R05662, EC 2.4.1.227). Catalysed by UDP-N-acetylglucosamine--N-acetylmuramyl-(pentapeptide) pyrophosphoryl-undecaprenol N-acetylglucosamine transferase: murG.
- Undecaprenyl-diphospho-N-acetylmuramoyl-(N-acetylglucosamine)-L-alanyl-gamma-D-glutamyl-L-lysyl-D-alanyl-D-alanine <=> Undecaprenyl-diphospho-N-acetylmuramoyl-(N-acetylglucosamine)-L-alanyl-D-isoglutaminyl-L-lysyl-D-alanyl-D-alanine. ATP + Undecaprenyl-diphospho-N-acetylmuramoyl-(N-acetylglucosamine)-L-alanyl-gamma-D-glutamyl-L-lysyl-D-alanyl-D-alanine + Ammonia <=> ADP + Orthophosphate + Undecaprenyl-diphospho-N-acetylmuramoyl-(N-acetylglucosamine)-L-alanyl-D-isoglutaminyl-L-lysyl-D-alanyl-D-alanine (R05030, EC 6.3.5.13). Catalysed by lipid II isoglutaminyl synthase (glutamine-hydrolysing): AADG42_06470; lipid II isoglutaminyl synthase (glutamine-hydrolysing): AADG42_06475.
- XTP <=> Xanthosine 5'-phosphate. XTP + H2O <=> Xanthosine 5'-phosphate + Diphosphate (R02720, EC 3.6.1.66). Catalysed by XTP/dITP diphosphohydrolase: rdgB.
- Pantetheine <=> Pantetheine 4'-phosphate. ATP + Pantetheine <=> ADP + Pantetheine 4'-phosphate (R02971, EC 2.7.1.33). Catalysed by type I pantothenate kinase: coaA.
- UDP-N-acetylmuramoyl-L-alanine <=> UDP-N-acetylmuramate. ATP + UDP-N-acetylmuramate + L-Alanine <=> ADP + Orthophosphate + UDP-N-acetylmuramoyl-L-alanine (R03193, EC 6.3.2.8). Catalysed by UDP-N-acetylmuramate--alanine ligase: murC (AADG42_13635).
- O-Acetyl-L-homoserine <=> L-Cystathionine. O-Acetyl-L-homoserine + L-Cysteine <=> L-Cystathionine + Acetate (R03217, EC 2.5.1.48). Catalysed by cystathionine gamma-synthase: metB.
- 3-(2,3-Dihydroxyphenyl)propanoate <=> 2-Hydroxy-6-oxonona-2,4-diene-1,9-dioate. 3-(2,3-Dihydroxyphenyl)propanoate + Oxygen <=> 2-Hydroxy-6-oxonona-2,4-diene-1,9-dioate (R04376, EC 1.13.11.16). Catalysed by 2,3-dihydroxyphenylpropionate 1,2-dioxygenase: AADG42_00960, AADG42_17805.
- 2-Carboxy-2,5-dihydro-5-oxofuran-2-acetate <=> 2-Oxo-2,3-dihydrofuran-5-acetate. 2-Carboxy-2,5-dihydro-5-oxofuran-2-acetate <=> 2-Oxo-2,3-dihydrofuran-5-acetate + CO2 (R03470, EC 4.1.1.44). Catalysed by 4-carboxymuconolactone decarboxylase: AADG42_01620, AADG42_01675.
- Carbamate <=> Carbamoyl phosphate. ATP + Carbamate <=> ADP + Carbamoyl phosphate (R01395, EC 6.3.5.5). Catalysed by carbamoyl-phosphate synthase large subunit: carB; carbamoyl-phosphate synthase small subunit: carA.
- D-Allose 6-phosphate <=> D-Allulose 6-phosphate (R09030, EC 5.3.1.6). Catalysed by ribose 5-phosphate isomerase B: rpiB.
- L-Selenocysteine <=> L-Alanine + Hydrogen selenide. L-Selenocysteine + Reduced acceptor <=> Hydrogen selenide + L-Alanine + Acceptor (R03599, EC 4.4.1.16). Catalysed by cysteine desulfurase / selenocysteine lyase: AADG42_13240.
- Hydrogen selenide <=> Selenophosphoric acid. ATP + Hydrogen selenide + H2O <=> AMP + Selenophosphoric acid + Orthophosphate (R03595, EC 2.7.9.3). Catalysed by selenide, water dikinase: selD (AADG42_05980).
- Selenophosphoric acid <=> L-Selenocysteinyl-tRNA(Sec). L-Seryl-tRNA(Sec) + Selenophosphoric acid <=> L-Selenocysteinyl-tRNA(Sec) + Orthophosphate (R08219, EC 2.9.1.1). Catalysed by L-seryl-tRNA(Ser) seleniumtransferase: selA (AADG42_05990).
- Glutaminyl-tRNA <=> L-Glutamine. ATP + L-Glutamine + tRNA(Gln) <=> AMP + Diphosphate + Glutaminyl-tRNA (R03652, EC 6.1.1.18). Catalysed by glutaminyl-tRNA synthetase: AADG42_11930.
- Glutaminyl-tRNA <=> L-Glutamyl-tRNA(Gln). Glutaminyl-tRNA + L-Glutamate + Orthophosphate + ADP <=> L-Glutamyl-tRNA(Gln) + L-Glutamine + ATP + H2O (R03905, EC 6.3.5.7). Catalysed by aspartyl-tRNA(Asn)/glutamyl-tRNA(Gln) amidotransferase subunit A: gatA (AADG42_08845), AADG42_13225; aspartyl-tRNA(Asn)/glutamyl-tRNA(Gln) amidotransferase subunit B: gatB (AADG42_08850); aspartyl-tRNA(Asn)/glutamyl-tRNA(Gln) amidotransferase subunit C: gatC (AADG42_08840).
- 2-Methylbut-2-enoyl-CoA <=> (S)-2-Methylbutanoyl-CoA. (S)-2-Methylbutanoyl-CoA + Acceptor <=> 2-Methylbut-2-enoyl-CoA + Reduced acceptor (R03172, EC 1.3.8.5, 1.3.8.7). Catalysed by acyl-CoA dehydrogenase: AADG42_01655; short-chain 2-methylacyl-CoA dehydrogenase: AADG42_19060.
- 2-Hydroxy-2-hydropyrone-4,6-dicarboxylate <=> 2-Pyrone-4,6-dicarboxylate. 2-Hydroxy-2-hydropyrone-4,6-dicarboxylate + NAD+ <=> 2-Pyrone-4,6-dicarboxylate + NADH + H+ (R04278, EC 1.1.1.312). Catalysed by 2-hydroxy-4-carboxymuconate semialdehyde hemiacetal dehydrogenase: AADG42_05975.
- 2-Hydroxy-2-hydropyrone-4,6-dicarboxylate <=> 2-Pyrone-4,6-dicarboxylate. 2-Hydroxy-2-hydropyrone-4,6-dicarboxylate + NADP+ <=> 2-Pyrone-4,6-dicarboxylate + NADPH + H+ (R04279, EC 1.1.1.312). Catalysed by 2-hydroxy-4-carboxymuconate semialdehyde hemiacetal dehydrogenase: AADG42_05975.
- 4-Carboxy-4-hydroxy-2-oxoadipate <=> (1E)-4-Oxobut-1-ene-1,2,4-tricarboxylate. 4-Carboxy-4-hydroxy-2-oxoadipate <=> (1E)-4-Oxobut-1-ene-1,2,4-tricarboxylate + H2O (R04478, EC 4.2.1.83). Catalysed by 4-oxalmesaconate hydratase: AADG42_01575.
- GM3 <=> Lactosylceramide. Lactosylceramide + N-Acetylneuraminate <=> GM3 + H2O (R03491, EC 3.2.1.18). Catalysed by sialidase-1: AADG42_07085.
- 3-(3-Hydroxyphenyl)propanoic acid <=> 3-(2,3-Dihydroxyphenyl)propanoate. 3-(3-Hydroxyphenyl)propanoic acid + Oxygen + NADH + H+ <=> 3-(2,3-Dihydroxyphenyl)propanoate + H2O + NAD+ (R06786, EC 1.14.13.127). Catalysed by 3-(3-hydroxy-phenyl)propionate hydroxylase: AADG42_17810.
- Phenylpropanoate <=> cis-3-(Carboxy-ethyl)-3,5-cyclo-hexadiene-1,2-diol. Phenylpropanoate + Oxygen + NADH + H+ <=> cis-3-(Carboxy-ethyl)-3,5-cyclo-hexadiene-1,2-diol + NAD+ (R06782, EC 1.14.12.19). Catalysed by 3-phenylpropionate/trans-cinnamate dioxygenase ferredoxin reductase component: AADG42_02125, AADG42_07155; 3-phenylpropionate/trans-cinnamate dioxygenase subunit alpha: AADG42_01715; 3-phenylpropionate/trans-cinnamate dioxygenase ferredoxin component: AADG42_07555.
- L-Selenocysteine <=> L-Selenocystathionine. O-Phosphorylhomoserine + L-Selenocysteine <=> L-Selenocystathionine + Orthophosphate (R04944, EC 2.5.1.48). Catalysed by cystathionine gamma-synthase: metB.
- L-Selenocystathionine <=> Selenohomocysteine. L-Selenocystathionine + H2O <=> Selenohomocysteine + Ammonia + Pyruvate (R04941, EC 4.4.1.13). Catalysed by cysteine-S-conjugate beta-lyase: AADG42_11020.
- Selenohomocysteine <=> L-Selenomethionine. Selenohomocysteine + 5-Methyltetrahydropteroyltri-L-glutamate <=> L-Selenomethionine + Tetrahydropteroyltri-L-glutamate (R09365, EC 2.1.1.13, 2.1.1.14). Catalysed by 5-methyltetrahydrofolate--homocysteine methyltransferase: metH; 5-methyltetrahydropteroyltriglutamate--homocysteine methyltransferase: AADG42_01140.
- L-Selenomethionine <=> Selenomethionyl-tRNA(Met). ATP + L-Selenomethionine + tRNA(Met) <=> AMP + Diphosphate + Selenomethionyl-tRNA(Met) (R04773, EC 6.1.1.10). Catalysed by methionyl-tRNA synthetase: metG (AADG42_06005).
- L-Selenocysteine <=> L-Selenocystathionine. O-Succinyl-L-homoserine + L-Selenocysteine <=> L-Selenocystathionine + Succinate (R04946, EC 2.5.1.48). Catalysed by cystathionine gamma-synthase: metB.
- trans-3-Chloroallyl aldehyde <=> trans-3-Chloro-2-propene-1-ol. trans-3-Chloro-2-propene-1-ol + NAD+ <=> trans-3-Chloroallyl aldehyde + NADH + H+ (R05233, EC 1.1.1.1). Catalysed by alcohol dehydrogenase: AADG42_10740; alcohol dehydrogenase, propanol-preferring: AADG42_06000.
- cis-3-Chloroallyl aldehyde <=> cis-3-Chloro-2-propene-1-ol. cis-3-Chloro-2-propene-1-ol + NAD+ <=> cis-3-Chloroallyl aldehyde + NADH + H+ (R05234, EC 1.1.1.1). Catalysed by alcohol dehydrogenase: AADG42_10740; alcohol dehydrogenase, propanol-preferring: AADG42_06000.
- 2-Chloromaleylacetate <=> 2-Maleylacetate. 2-Chloromaleylacetate + NADH <=> 2-Maleylacetate + NAD+ + Cl- (R05355, EC 1.3.1.32). Catalysed by maleylacetate reductase: AADG42_18355.
- cis-2-Chloro-4-carboxymethylenebut-2-en-1,4-olide <=> 2-Chloromaleylacetate. cis-2-Chloro-4-carboxymethylenebut-2-en-1,4-olide + H2O <=> 2-Chloromaleylacetate (R05511, EC 3.1.1.45). Catalysed by carboxymethylenebutenolidase: AADG42_02620.
- 4-Chlorophenol <=> 4-Chlorocatechol. 4-Chlorophenol + Oxygen + NADPH + H+ <=> 4-Chlorocatechol + NADP+ + H2O (R05441, EC 1.14.13.20). Catalysed by 2,4-dichlorophenol 6-monooxygenase: AADG42_00965, AADG42_00975.
- Cobalt-precorrin 3 <=> Cobalt-precorrin 4. Cobalt-precorrin 3 + S-Adenosyl-L-methionine <=> Cobalt-precorrin 4 + S-Adenosyl-L-homocysteine (R05809, EC 2.1.1.131). Catalysed by precorrin-2 C20-methyltransferase / precorrin-3B C17-methyltransferase: AADG42_04810.
- L-Allothreonine <=> Glycine. L-Allothreonine <=> Glycine + Acetaldehyde (R06171, EC 4.1.2.48). Catalysed by threonine aldolase: AADG42_13880.
- 2-Fluorobenzoate <=> 2-Fluorocyclohexadiene-cis,cis-1,2-diol-1-carboxylate. 2-Fluorobenzoate + NADH + H+ + Oxygen <=> 2-Fluorocyclohexadiene-cis,cis-1,2-diol-1-carboxylate + NAD+ (R08100, EC 1.14.12.10). Catalysed by benzoate/toluate 1,2-dioxygenase subunit alpha: benA; benzoate/toluate 1,2-dioxygenase subunit beta: benB.
- 3-Fluorobenzoate <=> 5-Fluorocyclohexadiene-cis,cis-1,2-diol-1-carboxylate. 3-Fluorobenzoate + NADH + H+ + Oxygen <=> 5-Fluorocyclohexadiene-cis,cis-1,2-diol-1-carboxylate + NAD+ (R08109, EC 1.14.12.10). Catalysed by benzoate/toluate 1,2-dioxygenase subunit alpha: benA; benzoate/toluate 1,2-dioxygenase subunit beta: benB.
- 4-Fluoromuconolactone <=> 2-Maleylacetate. 4-Fluoromuconolactone + H2O <=> 2-Maleylacetate + Hydrofluoric acid (R08121, EC 3.1.1.45). Catalysed by carboxymethylenebutenolidase: AADG42_02620.
- 4-Fluorobenzoate <=> 4-Fluorocyclohexadiene-cis,cis-1,2-diol-1-carboxylate. 4-Fluorobenzoate + NADH + H+ + Oxygen <=> 4-Fluorocyclohexadiene-cis,cis-1,2-diol-1-carboxylate + NAD+ (R08110, EC 1.14.12.10). Catalysed by benzoate/toluate 1,2-dioxygenase subunit alpha: benA; benzoate/toluate 1,2-dioxygenase subunit beta: benB.
- Linamarin <=> Acetone cyanohydrin. Linamarin + H2O <=> Acetone cyanohydrin + beta-D-Glucose (R10040, EC 3.2.1.21). Catalysed by beta-glucosidase: AADG42_15440, AADG42_15750.
- (S)-2-Aminobutanoate <=> 2-Oxobutanoate. (S)-2-Aminobutanoate + 2-Oxoglutarate <=> 2-Oxobutanoate + L-Glutamate (R10991, EC 2.6.1.42). Catalysed by branched-chain amino acid aminotransferase: AADG42_03050, AADG42_11170, AADG42_11975.
- gamma-L-Glutamyl-L-2-aminobutyrate <=> Ophthalmate. ATP + gamma-L-Glutamyl-L-2-aminobutyrate + Glycine <=> ADP + Orthophosphate + Ophthalmate (R10994, EC 6.3.2.3). Catalysed by glutathione synthase: AADG42_14545.
- Daidzin <=> Daidzein. Daidzin + H2O <=> Daidzein + beta-D-Glucose (R13051, EC 3.2.1.21). Catalysed by beta-glucosidase: AADG42_15440, AADG42_15750.
- 2-Aminoethylphosphonate <=> Phosphonoacetaldehyde. 2-Aminoethylphosphonate + Oxygen + H2O <=> Phosphonoacetaldehyde + Ammonia + Hydrogen peroxide (R13389, EC 1.5.3.27). Catalysed by 2-(methylaminoethyl)phosphonate oxidase: AADG42_03030.
- Acyl-[acyl-carrier protein] + Malonyl-[acyl-carrier protein] <=> 3-Oxoacyl-[acyl-carrier protein] + CO2 + Acyl-carrier protein (R02768, EC 2.3.1.179). Catalysed by 3-oxoacyl-[acyl-carrier-protein] synthase II: fabF.

[Other genes on the map]
- atpB (AADG42_08555): (GenBank) F0F1 ATP synthase subunit [K02108]
- atpE (AADG42_08560): (GenBank) ATP synthase F0 subunit [K02110]
- atpA (AADG42_08575): (GenBank) F0F1 ATP synthase subunit alpha [K02111; EC 7.1.2.2, 7.2.2.1]
- atpD (AADG42_08585): (GenBank) F0F1 ATP synthase subunit beta [K02112; EC 7.1.2.2, 7.2.2.1]
- AADG42_08570: F0F1 ATP synthase subunit delta [K02113]
- AADG42_08590: F0F1 ATP synthase subunit epsilon [K02114]
- AADG42_08580: F0F1 ATP synthase subunit gamma [K02115]
- ctaD (AADG42_14035): (GenBank) cytochrome c oxidase subunit I [K02274; EC 7.1.1.9]
- coxB (AADG42_14040): (GenBank) cytochrome c oxidase subunit II [K02275; EC 7.1.1.9]
- AADG42_14000: heme-copper oxidase subunit III [K02276; EC 7.1.1.9]
- nagB (AADG42_07035): (GenBank) glucosamine-6-phosphate deaminase [K02564; EC 3.5.99.6]
- nagB (AADG42_14625): (GenBank) glucosamine-6-phosphate deaminase [K02564; EC 3.5.99.6]
- AADG42_13670: penicillin-binding protein 2 [K03587; EC 3.4.16.4]
- AADG42_01810: NAD(P)/FAD-dependent oxidoreductase [K03885; EC 1.6.5.9]
- AADG42_15380: NAD(P)/FAD-dependent oxidoreductase [K03885; EC 1.6.5.9]
- AADG42_14005: cytochrome c [K03889; EC 7.1.1.8]
- AADG42_14010: Rieske 2Fe-2S domain-containing protein [K03890; EC 7.1.1.8]
- AADG42_14015: cytochrome b [K03891; EC 7.1.1.8]
- AADG42_02875: penicillin-binding protein 2 [K05364]
- dacB (AADG42_04705): (GenBank) D-alanyl-D-alanine carboxypeptidase/D-alanyl-D-alanine-endopeptidase [K07259; EC 3.4.16.4, 3.4.21.-]
- AADG42_01835: hypothetical protein [K13687; EC 2.4.2.-]
- AADG42_17475: acyl-CoA desaturase [K22769; EC 1.14.19.-]
- AADG42_17480: ferredoxin reductase [K22770]
- AADG42_14030: cytochrome c oxidase subunit 4 [K27109; EC 7.1.1.9]

The pathway described above: Metabolic pathways - Ammonicoccus fulvus
KEGG pathway afuv01100

[Modules complete in this genome]
- Valine/isoleucine biosynthesis, pyruvate => valine / 2-oxobutanoate => isoleucine (M00019)
- Serine biosynthesis, glycerate-3P => serine (M00020)
- Cysteine biosynthesis, serine => cysteine (M00021)
- Phenylalanine biosynthesis, chorismate => phenylpyruvate => phenylalanine (M00024)
- Tyrosine biosynthesis, chorismate => HPP => tyrosine (M00025)
- Histidine biosynthesis, PRPP => histidine (M00026)
- Ornithine biosynthesis, glutamate => ornithine (M00028)
- Adenine ribonucleotide biosynthesis, IMP => ADP,ATP (M00049)
- Guanine ribonucleotide biosynthesis, IMP => GDP,GTP (M00050)
- Pyrimidine ribonucleotide biosynthesis, UMP => UDP/UTP,CDP/CTP (M00052)
- beta-Oxidation, acyl-CoA synthesis (M00086)
- NADH:quinone oxidoreductase, prokaryotes (M00144)
- Citrate cycle, first carbon oxidation, oxaloacetate => 2-oxoglutarate (M00010)
- Citrate cycle, second carbon oxidation, 2-oxoglutarate => oxaloacetate (M00011)
- Glyoxylate cycle (M00012)
- Glycolysis, core module involving three-carbon compounds (M00002)
- Gluconeogenesis, oxaloacetate => fructose-6P (M00003)
- Pentose phosphate pathway (Pentose phosphate cycle) (M00004)
- PRPP biosynthesis, ribose-5P => PRPP (M00005)
- Pentose phosphate pathway, oxidative phase, glucose-6P => ribulose-5P (M00006)
- NAD biosynthesis, aspartate => quinolinate => NAD (M00115)
- Pentose phosphate pathway, non-oxidative phase, fructose-6P => ribose-5P (M00007)
- Citrate cycle (TCA cycle, Krebs cycle) (M00009)
- Proline biosynthesis, glutamate => proline (M00015)
- Lysine biosynthesis, succinyl-DAP pathway, aspartate => lysine (M00016)
- Methionine biosynthesis, aspartate => homoserine => methionine (M00017)
- Threonine biosynthesis, aspartate => homoserine => threonine (M00018)
- Coenzyme A biosynthesis, pantothenate => CoA (M00120)
- Heme biosynthesis, plants and bacteria, glutamate => heme (M00121)
- Lycopene biosynthesis, geranylgeranyl-PP => lycopene (M00097)
- Trans-cinnamate degradation, trans-cinnamate => acetyl-CoA (M00545)
- Cytochrome bc1 complex respiratory unit (M00151)
- Cytochrome c oxidase, prokaryotes (M00155)
- UDP-Glc biosynthesis, Glc => UDP-Glc (M00549)
- Glycine cleavage system (M00621)
- Isoleucine biosynthesis, threonine => 2-oxobutanoate => isoleucine (M00570)
- F-type ATPase, prokaryotes and chloroplasts (M00157)
- Phosphate acetyltransferase-acetate kinase pathway, acetyl-CoA => acetate (M00579)
- Leucine biosynthesis, 2-oxoisovalerate => 2-oxoisocaproate (M00432)
- CAM (Crassulacean acid metabolism), dark (M00168)
- Pyruvate oxidation, pyruvate => acetyl-CoA (M00307)
- Reductive pentose phosphate cycle (Calvin cycle) (M00165)
- Arginine biosynthesis, ornithine => arginine (M00844)
- Siroheme biosynthesis, glutamyl-tRNA => siroheme (M00846)
- Lipoic acid biosynthesis, plants and bacteria, octanoyl-ACP => dihydrolipoyl-E2/H (M00881)
- Proline degradation, proline => glutamate (M00970)
- Heme biosynthesis, bacteria, glutamyl-tRNA => coproporphyrin III => heme (M00926)
- UDP-GlcNAc biosynthesis, prokaryotes, Fru-6P => UDP-GlcNAc (M00909)
- UDP-MurNAc biosynthesis, Fru-6P => UDP-MurNAc (M00995)
- UDP-GlcA/GalA biosynthesis, UDP-Glc => UDP-GlcA => UDP-GalA (M00999)
- GDP-Man biosynthesis, Fru-6P => GDP-Man (M01000)
